modelKMX_SOD (edkerk/pcSecYeastSpecies): Reactions with no subsystem (part 19 of 106)
Organism: an organism or community that the file does not name
17127 reactions and 738 genes.

3745. r_KLMA_10655_subunit_degradation
   2037 ATP + 2037 H2O + KLMA 10655 subunit -> 2037 H+ + 2037 ADP + 2037 phosphate + 101 L-glycine + 124 L-serine + 89 L-glutamate + 62 L-glutamine + 79 L-aspartate + 107 L-alanine + 57 L-asparagine + 78 L-arginine + 95 L-threonine + 34 L-cysteine + 25 L-tryptophan + 48 L-methionine + 138 L-leucine + 96 L-valine + 79 L-isoleucine + 92 L-lysine + 66 L-proline + 38 L-histidine + 89 L-phenylalanine + 71 L-tyrosine  (cytoplasm)

3746. KLMA_10655_cycle_accumulation
   KLMA_10655_misf -> KLMA_10655_misf2  (endoplasmic reticulum)

3747. KLMA_10655 Mature
   KLMA_10655[Golgi] -> KLMA 10655 mature[Golgi]  (Golgi)

3748. KLMA 10656 M9 ERAD2B
   KLMA_10656_M9_misf -> KLMA_10656_M9_misf_G1  (endoplasmic reticulum)

3749. KLMA 10656 M9 GPImisfoldII
   KLMA_10656_M9_misf_G3 -> KLMA_10656_M9_misf_G4  (endoplasmic reticulum)

3750. KLMA_10656_M9_Survaliancecplx formation of misfoled protein_Yos9p_Hrd3p_Hrd1p_Usa1p_Der1p
   KLMA_10656_M9_misf_G4 -> KLMA_10656_M9_misf_G5  (endoplasmic reticulum)

3751. KLMA_10656_degradation_misfolding_c
   KLMA 10656 misfolding -> KLMA 10656 subunit  (cytoplasm)

3752. r_KLMA_10656_subunit_degradation
   1493 ATP + 1493 H2O + KLMA 10656 subunit -> 1493 H+ + 1493 ADP + 1493 phosphate + 59 L-glycine + 97 L-serine + 57 L-glutamate + 36 L-glutamine + 73 L-aspartate + 69 L-alanine + 55 L-asparagine + 50 L-arginine + 69 L-threonine + 20 L-cysteine + 17 L-tryptophan + 29 L-methionine + 106 L-leucine + 71 L-valine + 82 L-isoleucine + 77 L-lysine + 61 L-proline + 25 L-histidine + 53 L-phenylalanine + 44 L-tyrosine  (cytoplasm)

3753. KLMA 10656 M9 cycle accumulation
   KLMA_10656_M9_misf -> KLMA_10656_M9_misf2  (endoplasmic reticulum)

3754. KLMA 10656 M8 GLNG Golgi N linked glycosylation I sec Och1p complex
   9 GDP-alpha-D-mannose[Golgi] + KLMA 10656 M8[Golgi] -> 9 GDP[Golgi] + KLMA 10656 M8 GNG G1[Golgi]  (Golgi)

3755. KLMA 10656 M8 GLNG Golgi N linked glycosylation II sec MPOLI complex
   9 GDP-alpha-D-mannose[Golgi] + KLMA 10656 M8 GNG G1[Golgi] -> 9 GDP[Golgi] + KLMA 10656 M8 GNG G2[Golgi]  (Golgi)

3756. KLMA 10656 M8 GLNG Golgi N linked glycosylation III sec MPoLII complex
   70.2 GDP-alpha-D-mannose[Golgi] + KLMA 10656 M8 GNG G2[Golgi] -> 70.2 GDP[Golgi] + KLMA 10656 M8 GNG G3[Golgi]  (Golgi)

3757. KLMA 10656 M8 GLNG Golgi N linked glycosylation II sec Mnn1p Mnn2p Mnn5p complex
   9 GDP-alpha-D-mannose[Golgi] + KLMA 10656 M8 GNG G3[Golgi] -> 9 GDP[Golgi] + KLMA 10656 M8 GNG G4[Golgi]  (Golgi)

3758. KLMA_10656_M8_GNG_G4 Mature
   KLMA 10656 M8 GNG G4[Golgi] -> KLMA 10656 M8 GNG G4 mature[Golgi]  (Golgi)

3759. KLMA 10658 OG M1 M9 ERAD2B
   KLMA_10658_OG_M1_M9_misf -> KLMA_10658_OG_M1_M9_misf_G1  (endoplasmic reticulum)

3760. KLMA 10658 OG M1 M9 GPImisfoldII
   KLMA_10658_OG_M1_M9_misf_G3 -> KLMA_10658_OG_M1_M9_misf_G4  (endoplasmic reticulum)

3761. KLMA_10658_OG_M1_M9_Survaliancecplx formation of misfoled protein_Yos9p_Hrd3p_Hrd1p_Usa1p_Der1p
   KLMA_10658_OG_M1_M9_misf_G4 -> KLMA_10658_OG_M1_M9_misf_G5  (endoplasmic reticulum)

3762. KLMA_10658_degradation_misfolding_c
   KLMA 10658 misfolding -> KLMA 10658 subunit  (cytoplasm)

3763. r_KLMA_10658_subunit_degradation
   1162 ATP + 1162 H2O + KLMA 10658 subunit -> 1162 H+ + 1162 ADP + 1162 phosphate + 43 L-glycine + 73 L-serine + 49 L-glutamate + 34 L-glutamine + 45 L-aspartate + 61 L-alanine + 45 L-asparagine + 45 L-arginine + 53 L-threonine + 14 L-cysteine + 15 L-tryptophan + 27 L-methionine + 83 L-leucine + 50 L-valine + 53 L-isoleucine + 52 L-lysine + 40 L-proline + 19 L-histidine + 49 L-phenylalanine + 45 L-tyrosine  (cytoplasm)

3764. KLMA 10658 OG M1 M9 cycle accumulation
   KLMA_10658_OG_M1_M9_misf -> KLMA_10658_OG_M1_M9_misf2  (endoplasmic reticulum)

3765. KLMA 10658 OG M1 M8 GLNG Golgi N linked glycosylation I sec Och1p complex
   GDP-alpha-D-mannose[Golgi] + KLMA 10658 OG M1 M8[Golgi] -> GDP[Golgi] + KLMA 10658 OG M1 M8 GNG G1[Golgi]  (Golgi)

3766. KLMA 10658 OG M1 M8 GLNG Golgi N linked glycosylation II sec MPOLI complex
   GDP-alpha-D-mannose[Golgi] + KLMA 10658 OG M1 M8 GNG G1[Golgi] -> GDP[Golgi] + KLMA 10658 OG M1 M8 GNG G2[Golgi]  (Golgi)

3767. KLMA 10658 OG M1 M8 GLNG Golgi N linked glycosylation III sec MPoLII complex
   7.8 GDP-alpha-D-mannose[Golgi] + KLMA 10658 OG M1 M8 GNG G2[Golgi] -> 7.8 GDP[Golgi] + KLMA 10658 OG M1 M8 GNG G3[Golgi]  (Golgi)

3768. KLMA 10658 OG M1 M8 GLNG Golgi N linked glycosylation II sec Mnn1p Mnn2p Mnn5p complex
   GDP-alpha-D-mannose[Golgi] + KLMA 10658 OG M1 M8 GNG G3[Golgi] -> GDP[Golgi] + KLMA 10658 OG M1 M8 GNG G4[Golgi]  (Golgi)

3769. KLMA 10658 OG M1 M8 GNG G4 GLOG Golgi O linked manosylation I sec Kre2p ktr1p ktr3p complex
   6 GDP-alpha-D-mannose[Golgi] + KLMA 10658 OG M1 M8 GNG G4[Golgi] -> 6 GDP[Golgi] + KLMA 10658 OG M1 M8 GNG G4 GOG G1[Golgi]  (Golgi)

3770. KLMA 10658 OG M1 M8 GNG G4 GLOG Golgi O linked manosylation II sec Mnn1p complex
   4 GDP-alpha-D-mannose[Golgi] + KLMA 10658 OG M1 M8 GNG G4 GOG G1[Golgi] -> 4 GDP[Golgi] + KLMA 10658 OG M1 M8 GNG G4 GOG G2[Golgi]  (Golgi)

3771. KLMA_10658_OG_M1_M8_GNG_G4_GOG_G2 Mature
   KLMA 10658 OG M1 M8 GNG G4 GOG G2[Golgi] -> KLMA 10658 OG M1 M8 GNG G4 GOG G2 mature[Golgi]  (Golgi)

3772. KLMA_10678_ERAD2B
   KLMA_10678_misf -> KLMA_10678_misf_G1  (endoplasmic reticulum)

3773. KLMA_10678_ER no real function3
   KLMA_10678_misf_G1 -> KLMA_10678_misf_G2  (endoplasmic reticulum)

3774. KLMA_10678_ER no real function4
   KLMA_10678_misf_G2 -> KLMA_10678_misf_G3  (endoplasmic reticulum)

3775. KLMA 10678 GPImisfoldII
   KLMA_10678_misf_G3 -> KLMA_10678_misf_G4  (endoplasmic reticulum)

3776. KLMA_10678_Survaliancecplx formation of misfoled protein_Yos9p_Hrd3p_Hrd1p_Usa1p_Der1p
   KLMA_10678_misf_G4 -> KLMA_10678_misf_G5  (endoplasmic reticulum)

3777. KLMA 10678 ERAD sec Dsk2p Rad23p Uba1p complex
   KLMA 10678 misf G6 -> KLMA 10678 misfolding  (cytoplasm)

3778. KLMA_10678_degradation_misfolding_c
   KLMA 10678 misfolding -> KLMA 10678 subunit  (cytoplasm)

3779. r_KLMA_10678_subunit_degradation
   1749 ATP + 1749 H2O + KLMA 10678 subunit -> 1749 H+ + 1749 ADP + 1749 phosphate + 67 L-glycine + 99 L-serine + 89 L-glutamate + 41 L-glutamine + 72 L-aspartate + 86 L-alanine + 72 L-asparagine + 63 L-arginine + 75 L-threonine + 12 L-cysteine + 14 L-tryptophan + 41 L-methionine + 152 L-leucine + 88 L-valine + 123 L-isoleucine + 81 L-lysine + 49 L-proline + 17 L-histidine + 60 L-phenylalanine + 46 L-tyrosine  (cytoplasm)

3780. KLMA_10678_cycle_accumulation
   KLMA_10678_misf -> KLMA_10678_misf2  (endoplasmic reticulum)

3781. KLMA_10678 Mature
   KLMA_10678[Golgi] -> KLMA 10678 mature[Golgi]  (Golgi)

3782. KLMA 10684 M9 ERAD2B
   KLMA_10684_M9_misf -> KLMA_10684_M9_misf_G1  (endoplasmic reticulum)

3783. KLMA 10684 M9 GPImisfoldII
   KLMA_10684_M9_misf_G3 -> KLMA_10684_M9_misf_G4  (endoplasmic reticulum)

3784. KLMA_10684_M9_Survaliancecplx formation of misfoled protein_Yos9p_Hrd3p_Hrd1p_Usa1p_Der1p
   KLMA_10684_M9_misf_G4 -> KLMA_10684_M9_misf_G5  (endoplasmic reticulum)

3785. KLMA_10684_degradation_misfolding_c
   KLMA 10684 misfolding -> KLMA 10684 subunit  (cytoplasm)

3786. r_KLMA_10684_subunit_degradation
   374 ATP + 374 H2O + KLMA 10684 subunit -> 374 H+ + 374 ADP + 374 phosphate + 16 L-glycine + 24 L-serine + 10 L-glutamate + 11 L-glutamine + 10 L-aspartate + 21 L-alanine + 9 L-asparagine + 14 L-arginine + 28 L-threonine + 4 L-cysteine + 5 L-tryptophan + 10 L-methionine + 33 L-leucine + 21 L-valine + 16 L-isoleucine + 6 L-lysine + 13 L-proline + 6 L-histidine + 16 L-phenylalanine + 16 L-tyrosine  (cytoplasm)

3787. KLMA 10684 M9 cycle accumulation
   KLMA_10684_M9_misf -> KLMA_10684_M9_misf2  (endoplasmic reticulum)

3788. KLMA 10684 M8 GLNG Golgi N linked glycosylation I sec Och1p complex
   3 GDP-alpha-D-mannose[Golgi] + KLMA 10684 M8[Golgi] -> 3 GDP[Golgi] + KLMA 10684 M8 GNG G1[Golgi]  (Golgi)

3789. KLMA 10684 M8 GLNG Golgi N linked glycosylation II sec MPOLI complex
   3 GDP-alpha-D-mannose[Golgi] + KLMA 10684 M8 GNG G1[Golgi] -> 3 GDP[Golgi] + KLMA 10684 M8 GNG G2[Golgi]  (Golgi)

3790. KLMA 10684 M8 GLNG Golgi N linked glycosylation III sec MPoLII complex
   23.4 GDP-alpha-D-mannose[Golgi] + KLMA 10684 M8 GNG G2[Golgi] -> 23.4 GDP[Golgi] + KLMA 10684 M8 GNG G3[Golgi]  (Golgi)

3791. KLMA 10684 M8 GLNG Golgi N linked glycosylation II sec Mnn1p Mnn2p Mnn5p complex
   3 GDP-alpha-D-mannose[Golgi] + KLMA 10684 M8 GNG G3[Golgi] -> 3 GDP[Golgi] + KLMA 10684 M8 GNG G4[Golgi]  (Golgi)

3792. KLMA_10684_M8_GNG_G4 Mature
   KLMA 10684 M8 GNG G4[Golgi] -> KLMA 10684 M8 GNG G4 mature[Golgi]  (Golgi)

3793. KLMA 10689 GPI G6 M9 ERAD2B
   KLMA_10689_GPI_G6_M9_misf -> KLMA_10689_GPI_G6_M9_misf_G1  (endoplasmic reticulum)

3794. KLMA_10689_GPI_G6_M9_Survaliancecplx formation of misfoled protein_Yos9p_Hrd3p_Hrd1p_Usa1p_Der1p
   KLMA_10689_GPI_G6_M9_misf_G4 -> KLMA_10689_GPI_G6_M9_misf_G5  (endoplasmic reticulum)

3795. KLMA_10689_degradation_misfolding_c
   KLMA 10689 misfolding -> KLMA 10689 subunit  (cytoplasm)

3796. r_KLMA_10689_subunit_degradation
   369 ATP + 369 H2O + KLMA 10689 subunit -> 369 H+ + 369 ADP + 369 phosphate + 9 L-glycine + 24 L-serine + 30 L-glutamate + 23 L-glutamine + 14 L-aspartate + 14 L-alanine + 20 L-asparagine + 14 L-arginine + 17 L-threonine + 2 L-cysteine + L-tryptophan + 4 L-methionine + 32 L-leucine + 13 L-valine + 20 L-isoleucine + 19 L-lysine + 3 L-proline + 6 L-histidine + 14 L-phenylalanine + 6 L-tyrosine  (cytoplasm)

3797. KLMA 10689 GPI G6 M9 cycle accumulation
   KLMA_10689_GPI_G6_M9_misf -> KLMA_10689_GPI_G6_M9_misf2  (endoplasmic reticulum)

3798. KLMA 10689 GPI G6 M8 GLNG Golgi N linked glycosylation I sec Och1p complex
   GDP-alpha-D-mannose[Golgi] + KLMA 10689 GPI G6 M8[Golgi] -> GDP[Golgi] + KLMA 10689 GPI G6 M8 GNG G1[Golgi]  (Golgi)

3799. KLMA 10689 GPI G6 M8 GLNG Golgi N linked glycosylation II sec MPOLI complex
   GDP-alpha-D-mannose[Golgi] + KLMA 10689 GPI G6 M8 GNG G1[Golgi] -> GDP[Golgi] + KLMA 10689 GPI G6 M8 GNG G2[Golgi]  (Golgi)

3800. KLMA 10689 GPI G6 M8 GLNG Golgi N linked glycosylation III sec MPoLII complex
   7.8 GDP-alpha-D-mannose[Golgi] + KLMA 10689 GPI G6 M8 GNG G2[Golgi] -> 7.8 GDP[Golgi] + KLMA 10689 GPI G6 M8 GNG G3[Golgi]  (Golgi)

3801. KLMA 10689 GPI G6 M8 GLNG Golgi N linked glycosylation II sec Mnn1p Mnn2p Mnn5p complex
   GDP-alpha-D-mannose[Golgi] + KLMA 10689 GPI G6 M8 GNG G3[Golgi] -> GDP[Golgi] + KLMA 10689 GPI G6 M8 GNG G4[Golgi]  (Golgi)

3802. KLMA_10689_GPI_G6_M8_GNG_G4 Mature
   KLMA 10689 GPI G6 M8 GNG G4[Golgi] -> KLMA 10689 GPI G6 M8 GNG G4 mature[Golgi]  (Golgi)

3803. KLMA_10692 folding into m
   KLMA 10692 peptide -> KLMA 10692 folding  (mitochondrion)

3804. KLMA_10692 Misfolding
   KLMA 10692 folding -> KLMA 10692 misfolding  (mitochondrion)

3805. KLMA_10692 Misfolding
   KLMA 10692 misfolding -> KLMA 10692 subunit  (mitochondrion)

3806. KLMA_10695 folding into m
   KLMA 10695 peptide -> KLMA 10695 folding  (mitochondrion)

3807. KLMA_10695 Misfolding
   KLMA 10695 folding -> KLMA 10695 misfolding  (mitochondrion)

3808. KLMA_10695 Misfolding
   KLMA 10695 misfolding -> KLMA 10695 subunit  (mitochondrion)

3809. KLMA 10707 OG M1 ERAD2B
   KLMA_10707_OG_M1_misf -> KLMA_10707_OG_M1_misf_G1  (endoplasmic reticulum)

3810. KLMA_10707_OG_M1_ER no real function3
   KLMA_10707_OG_M1_misf_G1 -> KLMA_10707_OG_M1_misf_G2  (endoplasmic reticulum)

3811. KLMA_10707_OG_M1_ER no real function4
   KLMA_10707_OG_M1_misf_G2 -> KLMA_10707_OG_M1_misf_G3  (endoplasmic reticulum)

3812. KLMA 10707 OG M1 GPImisfoldII
   KLMA_10707_OG_M1_misf_G3 -> KLMA_10707_OG_M1_misf_G4  (endoplasmic reticulum)

3813. KLMA 10707 OG M1 sec Cue1p Ubc6p Ubc7p Hrd1p Hrd3p Der1p complex
   KLMA_10707_OG_M1_misf_G4 -> KLMA_10707_OG_M1_misf_G5  (endoplasmic reticulum)

3814. KLMA 10707 OG M1 ERADM2 sec Cue1p Ubc6p Ubc7p Doa10p complex
   KLMA_10707_OG_M1_misf_G4 -> KLMA_10707_OG_M1_misf_G5  (endoplasmic reticulum)

3815. KLMA_10707_degradation_misfolding_c
   KLMA 10707 misfolding -> KLMA 10707 subunit  (cytoplasm)

3816. r_KLMA_10707_subunit_degradation
   557 ATP + 557 H2O + KLMA 10707 subunit -> 557 H+ + 557 ADP + 557 phosphate + 27 L-glycine + 31 L-serine + 28 L-glutamate + 17 L-glutamine + 40 L-aspartate + 24 L-alanine + 20 L-asparagine + 24 L-arginine + 13 L-threonine + 2 L-cysteine + 12 L-tryptophan + 12 L-methionine + 38 L-leucine + 30 L-valine + 20 L-isoleucine + 20 L-lysine + 22 L-proline + 15 L-histidine + 19 L-phenylalanine + 16 L-tyrosine  (cytoplasm)

3817. KLMA 10707 OG M1 cycle accumulation
   KLMA_10707_OG_M1_misf -> KLMA_10707_OG_M1_misf2  (endoplasmic reticulum)

3818. KLMA 10707 OG M1 GLOG Golgi O linked manosylation I sec Kre2p ktr1p ktr3p complex
   3 GDP-alpha-D-mannose[Golgi] + KLMA 10707 OG M1[Golgi] -> 3 GDP[Golgi] + KLMA 10707 OG M1 GOG G1[Golgi]  (Golgi)

3819. KLMA 10707 OG M1 GLOG Golgi O linked manosylation II sec Mnn1p complex
   2 GDP-alpha-D-mannose[Golgi] + KLMA 10707 OG M1 GOG G1[Golgi] -> 2 GDP[Golgi] + KLMA 10707 OG M1 GOG G2[Golgi]  (Golgi)

3820. KLMA_10707_OG_M1_GOG_G2 Mature
   KLMA 10707 OG M1 GOG G2[Golgi] -> KLMA 10707 OG M1 GOG G2 mature[Golgi]  (Golgi)

3821. KLMA_10707_OG_M1_GOG_G2_mature_GLER3_final demand
   KLMA_10707_mature -> KLMA_10707_folding  (endoplasmic reticulum)

3822. KLMA 10710 M9 ERAD2B
   KLMA_10710_M9_misf -> KLMA_10710_M9_misf_G1  (endoplasmic reticulum)

3823. KLMA 10710 M9 GPImisfoldII
   KLMA_10710_M9_misf_G3 -> KLMA_10710_M9_misf_G4  (endoplasmic reticulum)

3824. KLMA 10710 M9 sec Cue1p Ubc6p Ubc7p Hrd1p Hrd3p Der1p complex
   KLMA_10710_M9_misf_G4 -> KLMA_10710_M9_misf_G5  (endoplasmic reticulum)

3825. KLMA 10710 M9 ERADM2 sec Cue1p Ubc6p Ubc7p Doa10p complex
   KLMA_10710_M9_misf_G4 -> KLMA_10710_M9_misf_G5  (endoplasmic reticulum)

3826. KLMA_10710_degradation_misfolding_c
   KLMA 10710 misfolding -> KLMA 10710 subunit  (cytoplasm)

3827. r_KLMA_10710_subunit_degradation
   1540 ATP + 1540 H2O + KLMA 10710 subunit -> 1540 H+ + 1540 ADP + 1540 phosphate + 72 L-glycine + 80 L-serine + 75 L-glutamate + 37 L-glutamine + 64 L-aspartate + 89 L-alanine + 38 L-asparagine + 44 L-arginine + 63 L-threonine + 15 L-cysteine + 13 L-tryptophan + 36 L-methionine + 131 L-leucine + 78 L-valine + 90 L-isoleucine + 76 L-lysine + 60 L-proline + 25 L-histidine + 66 L-phenylalanine + 34 L-tyrosine  (cytoplasm)

3828. KLMA 10710 M9 cycle accumulation
   KLMA_10710_M9_misf -> KLMA_10710_M9_misf2  (endoplasmic reticulum)

3829. KLMA 10710 M8 GLNG Golgi N linked glycosylation I sec Och1p complex
   5 GDP-alpha-D-mannose[Golgi] + KLMA 10710 M8[Golgi] -> 5 GDP[Golgi] + KLMA 10710 M8 GNG G1[Golgi]  (Golgi)

3830. KLMA 10710 M8 GLNG Golgi N linked glycosylation II sec MPOLI complex
   5 GDP-alpha-D-mannose[Golgi] + KLMA 10710 M8 GNG G1[Golgi] -> 5 GDP[Golgi] + KLMA 10710 M8 GNG G2[Golgi]  (Golgi)

3831. KLMA 10710 M8 GLNG Golgi N linked glycosylation III sec MPoLII complex
   39 GDP-alpha-D-mannose[Golgi] + KLMA 10710 M8 GNG G2[Golgi] -> 39 GDP[Golgi] + KLMA 10710 M8 GNG G3[Golgi]  (Golgi)

3832. KLMA 10710 M8 GLNG Golgi N linked glycosylation II sec Mnn1p Mnn2p Mnn5p complex
   5 GDP-alpha-D-mannose[Golgi] + KLMA 10710 M8 GNG G3[Golgi] -> 5 GDP[Golgi] + KLMA 10710 M8 GNG G4[Golgi]  (Golgi)

3833. KLMA_10710_M8_GNG_G4 Mature
   KLMA 10710 M8 GNG G4[Golgi] -> KLMA 10710 M8 GNG G4 mature[Golgi]  (Golgi)

3834. KLMA_10710_M8_GNG_G4_mature_GLER3_final demand
   KLMA_10710_mature -> KLMA_10710_folding  (endoplasmic reticulum)

3835. KLMA_10712 folding into m
   KLMA 10712 peptide -> KLMA 10712 folding  (mitochondrion)

3836. KLMA_10712 Misfolding
   KLMA 10712 folding -> KLMA 10712 misfolding  (mitochondrion)

3837. KLMA_10712 Misfolding
   KLMA 10712 misfolding -> KLMA 10712 subunit  (mitochondrion)

3838. KLMA_10717_ERAD2B
   KLMA_10717_misf -> KLMA_10717_misf_G1  (endoplasmic reticulum)

3839. KLMA_10717_ER no real function3
   KLMA_10717_misf_G1 -> KLMA_10717_misf_G2  (endoplasmic reticulum)

3840. KLMA_10717_ER no real function4
   KLMA_10717_misf_G2 -> KLMA_10717_misf_G3  (endoplasmic reticulum)

3841. KLMA 10717 GPImisfoldII
   KLMA_10717_misf_G3 -> KLMA_10717_misf_G4  (endoplasmic reticulum)

3842. KLMA_10717_Survaliancecplx formation of misfoled protein_Yos9p_Hrd3p_Hrd1p_Usa1p_Der1p
   KLMA_10717_misf_G4 -> KLMA_10717_misf_G5  (endoplasmic reticulum)

3843. KLMA 10717 ERAD sec Dsk2p Rad23p Uba1p complex
   KLMA 10717 misf G6 -> KLMA 10717 misfolding  (cytoplasm)

3844. KLMA_10717_degradation_misfolding_c
   KLMA 10717 misfolding -> KLMA 10717 subunit  (cytoplasm)

3845. r_KLMA_10717_subunit_degradation
   180 ATP + 180 H2O + KLMA 10717 subunit -> 180 H+ + 180 ADP + 180 phosphate + 20 L-glycine + 7 L-serine + L-glutamate + 6 L-glutamine + 3 L-aspartate + 16 L-alanine + 2 L-asparagine + 4 L-arginine + 7 L-threonine + 4 L-cysteine + 3 L-methionine + 20 L-leucine + 15 L-valine + 14 L-isoleucine + 3 L-lysine + 3 L-proline + 7 L-phenylalanine + 5 L-tyrosine  (cytoplasm)

3846. KLMA_10717_cycle_accumulation
   KLMA_10717_misf -> KLMA_10717_misf2  (endoplasmic reticulum)

3847. KLMA_10717 Mature
   KLMA_10717[Golgi] -> KLMA 10717 mature[Golgi]  (Golgi)

3848. KLMA_10739_ERAD2B
   KLMA_10739_misf -> KLMA_10739_misf_G1  (endoplasmic reticulum)

3849. KLMA_10739_ER no real function3
   KLMA_10739_misf_G1 -> KLMA_10739_misf_G2  (endoplasmic reticulum)

3850. KLMA_10739_ER no real function4
   KLMA_10739_misf_G2 -> KLMA_10739_misf_G3  (endoplasmic reticulum)

3851. KLMA 10739 GPImisfoldII
   KLMA_10739_misf_G3 -> KLMA_10739_misf_G4  (endoplasmic reticulum)

3852. KLMA_10739_Survaliancecplx formation of misfoled protein_Yos9p_Hrd3p_Hrd1p_Usa1p_Der1p
   KLMA_10739_misf_G4 -> KLMA_10739_misf_G5  (endoplasmic reticulum)

3853. KLMA 10739 ERAD sec Dsk2p Rad23p Uba1p complex
   KLMA 10739 misf G6 -> KLMA 10739 misfolding  (cytoplasm)

3854. KLMA_10739_degradation_misfolding_c
   KLMA 10739 misfolding -> KLMA 10739 subunit  (cytoplasm)

3855. r_KLMA_10739_subunit_degradation
   531 ATP + 531 H2O + KLMA 10739 subunit -> 531 H+ + 531 ADP + 531 phosphate + 21 L-glycine + 26 L-serine + 29 L-glutamate + 11 L-glutamine + 24 L-aspartate + 27 L-alanine + 19 L-asparagine + 18 L-arginine + 19 L-threonine + 8 L-cysteine + 12 L-tryptophan + 12 L-methionine + 24 L-leucine + 27 L-valine + 17 L-isoleucine + 27 L-lysine + 25 L-proline + 10 L-histidine + 31 L-phenylalanine + 23 L-tyrosine  (cytoplasm)

3856. KLMA_10739_cycle_accumulation
   KLMA_10739_misf -> KLMA_10739_misf2  (endoplasmic reticulum)

3857. KLMA_10739 Mature
   KLMA_10739[Golgi] -> KLMA 10739 mature[Golgi]  (Golgi)

3858. KLMA 10739 mature transportFromGolgiToOthercompartment
   KLMA 10739 mature[Golgi] -> KLMA 10739 folding[Golgi]  (Golgi)

3859. KLMA_10741 folding into n
   KLMA 10741 peptide -> KLMA 10741 folding  (nucleus)

3860. KLMA_10741 Misfolding
   KLMA 10741 folding -> KLMA 10741 misfolding  (nucleus)

3861. KLMA_10741 Misfolding
   KLMA 10741 misfolding -> KLMA 10741 subunit  (nucleus)

3862. KLMA 10762 M9 ERAD2B
   KLMA_10762_M9_misf -> KLMA_10762_M9_misf_G1  (endoplasmic reticulum)

3863. KLMA 10762 M9 GPImisfoldII
   KLMA_10762_M9_misf_G3 -> KLMA_10762_M9_misf_G4  (endoplasmic reticulum)

3864. KLMA_10762_M9_Survaliancecplx formation of misfoled protein_Yos9p_Hrd3p_Hrd1p_Usa1p_Der1p
   KLMA_10762_M9_misf_G4 -> KLMA_10762_M9_misf_G5  (endoplasmic reticulum)

3865. KLMA_10762_degradation_misfolding_c
   KLMA 10762 misfolding -> KLMA 10762 subunit  (cytoplasm)

3866. r_KLMA_10762_subunit_degradation
   326 ATP + 326 H2O + KLMA 10762 subunit -> 326 H+ + 326 ADP + 326 phosphate + 6 L-glycine + 27 L-serine + 5 L-glutamate + 8 L-glutamine + 5 L-aspartate + 8 L-alanine + 9 L-asparagine + 7 L-arginine + 19 L-threonine + 5 L-cysteine + 6 L-tryptophan + 6 L-methionine + 36 L-leucine + 14 L-valine + 30 L-isoleucine + 11 L-lysine + 12 L-proline + 9 L-histidine + 14 L-phenylalanine + 15 L-tyrosine  (cytoplasm)

3867. KLMA 10762 M9 cycle accumulation
   KLMA_10762_M9_misf -> KLMA_10762_M9_misf2  (endoplasmic reticulum)

3868. KLMA 10762 M8 GLNG Golgi N linked glycosylation I sec Och1p complex
   2 GDP-alpha-D-mannose[Golgi] + KLMA 10762 M8[Golgi] -> 2 GDP[Golgi] + KLMA 10762 M8 GNG G1[Golgi]  (Golgi)

3869. KLMA 10762 M8 GLNG Golgi N linked glycosylation II sec MPOLI complex
   2 GDP-alpha-D-mannose[Golgi] + KLMA 10762 M8 GNG G1[Golgi] -> 2 GDP[Golgi] + KLMA 10762 M8 GNG G2[Golgi]  (Golgi)

3870. KLMA 10762 M8 GLNG Golgi N linked glycosylation III sec MPoLII complex
   15.6 GDP-alpha-D-mannose[Golgi] + KLMA 10762 M8 GNG G2[Golgi] -> 15.6 GDP[Golgi] + KLMA 10762 M8 GNG G3[Golgi]  (Golgi)

3871. KLMA 10762 M8 GLNG Golgi N linked glycosylation II sec Mnn1p Mnn2p Mnn5p complex
   2 GDP-alpha-D-mannose[Golgi] + KLMA 10762 M8 GNG G3[Golgi] -> 2 GDP[Golgi] + KLMA 10762 M8 GNG G4[Golgi]  (Golgi)

3872. KLMA_10762_M8_GNG_G4 Mature
   KLMA 10762 M8 GNG G4[Golgi] -> KLMA 10762 M8 GNG G4 mature[Golgi]  (Golgi)

3873. KLMA_10772 folding into n
   KLMA 10772 peptide -> KLMA 10772 folding  (nucleus)

3874. KLMA_10772 Misfolding
   KLMA 10772 folding -> KLMA 10772 misfolding  (nucleus)

3875. KLMA_10772 Misfolding
   KLMA 10772 misfolding -> KLMA 10772 subunit  (nucleus)

3876. KLMA 10782 OG M1 ERAD2B
   KLMA_10782_OG_M1_misf -> KLMA_10782_OG_M1_misf_G1  (endoplasmic reticulum)

3877. KLMA_10782_OG_M1_ER no real function3
   KLMA_10782_OG_M1_misf_G1 -> KLMA_10782_OG_M1_misf_G2  (endoplasmic reticulum)

3878. KLMA_10782_OG_M1_ER no real function4
   KLMA_10782_OG_M1_misf_G2 -> KLMA_10782_OG_M1_misf_G3  (endoplasmic reticulum)

3879. KLMA 10782 OG M1 GPImisfoldII
   KLMA_10782_OG_M1_misf_G3 -> KLMA_10782_OG_M1_misf_G4  (endoplasmic reticulum)

3880. KLMA_10782_OG_M1_Survaliancecplx formation of misfoled protein_Yos9p_Hrd3p_Hrd1p_Usa1p_Der1p
   KLMA_10782_OG_M1_misf_G4 -> KLMA_10782_OG_M1_misf_G5  (endoplasmic reticulum)

3881. KLMA_10782_degradation_misfolding_c
   KLMA 10782 misfolding -> KLMA 10782 subunit  (cytoplasm)

3882. r_KLMA_10782_subunit_degradation
   384 ATP + 384 H2O + KLMA 10782 subunit -> 384 H+ + 384 ADP + 384 phosphate + 20 L-glycine + 20 L-serine + 16 L-glutamate + 8 L-glutamine + 8 L-aspartate + 14 L-alanine + 8 L-asparagine + 11 L-arginine + 18 L-threonine + 5 L-cysteine + 11 L-tryptophan + 7 L-methionine + 39 L-leucine + 13 L-valine + 26 L-isoleucine + 15 L-lysine + 9 L-proline + 7 L-histidine + 25 L-phenylalanine + 17 L-tyrosine  (cytoplasm)

3883. KLMA 10782 OG M1 cycle accumulation
   KLMA_10782_OG_M1_misf -> KLMA_10782_OG_M1_misf2  (endoplasmic reticulum)

3884. KLMA 10782 OG M1 GLOG Golgi O linked manosylation I sec Kre2p ktr1p ktr3p complex
   6 GDP-alpha-D-mannose[Golgi] + KLMA 10782 OG M1[Golgi] -> 6 GDP[Golgi] + KLMA 10782 OG M1 GOG G1[Golgi]  (Golgi)

3885. KLMA 10782 OG M1 GLOG Golgi O linked manosylation II sec Mnn1p complex
   4 GDP-alpha-D-mannose[Golgi] + KLMA 10782 OG M1 GOG G1[Golgi] -> 4 GDP[Golgi] + KLMA 10782 OG M1 GOG G2[Golgi]  (Golgi)

3886. KLMA_10782_OG_M1_GOG_G2 Mature
   KLMA 10782 OG M1 GOG G2[Golgi] -> KLMA 10782 OG M1 GOG G2 mature[Golgi]  (Golgi)

3887. KLMA_10787_DSB_PDI_II_PDI1_ERV2_Ero1p_complex Formation of folding complex with Kar2ATP and disulfide bond formation
   PDI-ox + KLMA_10787_Kar2ATPcplx -> PDI + KLMA_10787_DSB  (endoplasmic reticulum)

3888. KLMA 10787 DSB OG M1 M9 GPImisfoldII
   KLMA_10787_DSB_OG_M1_M9_misf_G3 -> KLMA_10787_DSB_OG_M1_M9_misf_G4  (endoplasmic reticulum)

3889. KLMA_10787_DSB_OG_M1_M9_Survaliancecplx formation of misfoled protein_Yos9p_Hrd3p_Hrd1p_Usa1p_Der1p
   KLMA_10787_DSB_OG_M1_M9_misf_G4 -> KLMA_10787_DSB_OG_M1_M9_misf_G5  (endoplasmic reticulum)

3890. KLMA_10787_degradation_misfolding_c
   KLMA 10787 misfolding -> KLMA 10787 subunit  (cytoplasm)

3891. r_KLMA_10787_subunit_degradation
   609 ATP + 609 H2O + KLMA 10787 subunit -> 609 H+ + 609 ADP + 609 phosphate + 46 L-glycine + 27 L-serine + 36 L-glutamate + 10 L-glutamine + 24 L-aspartate + 32 L-alanine + 25 L-asparagine + 15 L-arginine + 30 L-threonine + 5 L-cysteine + 4 L-tryptophan + 9 L-methionine + 32 L-leucine + 43 L-valine + 30 L-isoleucine + 41 L-lysine + 13 L-proline + 10 L-histidine + 18 L-phenylalanine + 20 L-tyrosine  (cytoplasm)

3892. KLMA 10787 DSB OG M1 M8 GLNG Golgi N linked glycosylation I sec Och1p complex
   4 GDP-alpha-D-mannose[Golgi] + KLMA 10787 DSB OG M1 M8[Golgi] -> 4 GDP[Golgi] + KLMA 10787 DSB OG M1 M8 GNG G1[Golgi]  (Golgi)

3893. KLMA 10787 DSB OG M1 M8 GLNG Golgi N linked glycosylation II sec MPOLI complex
   4 GDP-alpha-D-mannose[Golgi] + KLMA 10787 DSB OG M1 M8 GNG G1[Golgi] -> 4 GDP[Golgi] + KLMA 10787 DSB OG M1 M8 GNG G2[Golgi]  (Golgi)

3894. KLMA 10787 DSB OG M1 M8 GLNG Golgi N linked glycosylation III sec MPoLII complex
   31.2 GDP-alpha-D-mannose[Golgi] + KLMA 10787 DSB OG M1 M8 GNG G2[Golgi] -> 31.2 GDP[Golgi] + KLMA 10787 DSB OG M1 M8 GNG G3[Golgi]  (Golgi)

3895. KLMA 10787 DSB OG M1 M8 GLNG Golgi N linked glycosylation II sec Mnn1p Mnn2p Mnn5p complex
   4 GDP-alpha-D-mannose[Golgi] + KLMA 10787 DSB OG M1 M8 GNG G3[Golgi] -> 4 GDP[Golgi] + KLMA 10787 DSB OG M1 M8 GNG G4[Golgi]  (Golgi)

3896. KLMA 10787 DSB OG M1 M8 GNG G4 GLOG Golgi O linked manosylation I sec Kre2p ktr1p ktr3p complex
   6 GDP-alpha-D-mannose[Golgi] + KLMA 10787 DSB OG M1 M8 GNG G4[Golgi] -> 6 GDP[Golgi] + KLMA 10787 DSB OG M1 M8 GNG G4 GOG G1[Golgi]  (Golgi)

3897. KLMA 10787 DSB OG M1 M8 GNG G4 GLOG Golgi O linked manosylation II sec Mnn1p complex
   4 GDP-alpha-D-mannose[Golgi] + KLMA 10787 DSB OG M1 M8 GNG G4 GOG G1[Golgi] -> 4 GDP[Golgi] + KLMA 10787 DSB OG M1 M8 GNG G4 GOG G2[Golgi]  (Golgi)

3898. KLMA_10787_DSB_OG_M1_M8_GNG_G4_GOG_G2 Mature
   KLMA 10787 DSB OG M1 M8 GNG G4 GOG G2[Golgi] -> KLMA 10787 DSB OG M1 M8 GNG G4 GOG G2 mature[Golgi]  (Golgi)

3899. KLMA_10788_ERAD2B
   KLMA_10788_misf -> KLMA_10788_misf_G1  (endoplasmic reticulum)

3900. KLMA_10788_ER no real function3
   KLMA_10788_misf_G1 -> KLMA_10788_misf_G2  (endoplasmic reticulum)

3901. KLMA_10788_ER no real function4
   KLMA_10788_misf_G2 -> KLMA_10788_misf_G3  (endoplasmic reticulum)

3902. KLMA 10788 GPImisfoldII
   KLMA_10788_misf_G3 -> KLMA_10788_misf_G4  (endoplasmic reticulum)

3903. KLMA_10788_Survaliancecplx formation of misfoled protein_Yos9p_Hrd3p_Hrd1p_Usa1p_Der1p
   KLMA_10788_misf_G4 -> KLMA_10788_misf_G5  (endoplasmic reticulum)

3904. KLMA 10788 ERAD sec Dsk2p Rad23p Uba1p complex
   KLMA 10788 misf G6 -> KLMA 10788 misfolding  (cytoplasm)

3905. KLMA_10788_degradation_misfolding_c
   KLMA 10788 misfolding -> KLMA 10788 subunit  (cytoplasm)

3906. r_KLMA_10788_subunit_degradation
   557 ATP + 557 H2O + KLMA 10788 subunit -> 557 H+ + 557 ADP + 557 phosphate + 21 L-glycine + 28 L-serine + 13 L-glutamate + 13 L-glutamine + 11 L-aspartate + 27 L-alanine + 21 L-asparagine + 10 L-arginine + 28 L-threonine + 13 L-cysteine + 14 L-tryptophan + 16 L-methionine + 43 L-leucine + 26 L-valine + 49 L-isoleucine + 19 L-lysine + 15 L-proline + 6 L-histidine + 35 L-phenylalanine + 22 L-tyrosine  (cytoplasm)

3907. KLMA_10788_cycle_accumulation
   KLMA_10788_misf -> KLMA_10788_misf2  (endoplasmic reticulum)

3908. KLMA_10788 Mature
   KLMA_10788[Golgi] -> KLMA 10788 mature[Golgi]  (Golgi)

3909. KLMA_10789_ERAD2B
   KLMA_10789_misf -> KLMA_10789_misf_G1  (endoplasmic reticulum)

3910. KLMA_10789_ER no real function3
   KLMA_10789_misf_G1 -> KLMA_10789_misf_G2  (endoplasmic reticulum)

3911. KLMA_10789_ER no real function4
   KLMA_10789_misf_G2 -> KLMA_10789_misf_G3  (endoplasmic reticulum)

3912. KLMA 10789 GPImisfoldII
   KLMA_10789_misf_G3 -> KLMA_10789_misf_G4  (endoplasmic reticulum)

3913. KLMA_10789_Survaliancecplx formation of misfoled protein_Yos9p_Hrd3p_Hrd1p_Usa1p_Der1p
   KLMA_10789_misf_G4 -> KLMA_10789_misf_G5  (endoplasmic reticulum)

3914. KLMA 10789 ERAD sec Dsk2p Rad23p Uba1p complex
   KLMA 10789 misf G6 -> KLMA 10789 misfolding  (cytoplasm)

3915. KLMA_10789_degradation_misfolding_c
   KLMA 10789 misfolding -> KLMA 10789 subunit  (cytoplasm)

3916. r_KLMA_10789_subunit_degradation
   757 ATP + 757 H2O + KLMA 10789 subunit -> 757 H+ + 757 ADP + 757 phosphate + 44 L-glycine + 52 L-serine + 25 L-glutamate + 14 L-glutamine + 14 L-aspartate + 41 L-alanine + 28 L-asparagine + 18 L-arginine + 35 L-threonine + 13 L-cysteine + 11 L-tryptophan + 17 L-methionine + 61 L-leucine + 44 L-valine + 47 L-isoleucine + 30 L-lysine + 32 L-proline + 8 L-histidine + 35 L-phenylalanine + 15 L-tyrosine  (cytoplasm)

3917. KLMA_10789_cycle_accumulation
   KLMA_10789_misf -> KLMA_10789_misf2  (endoplasmic reticulum)

3918. KLMA_10789 Mature
   KLMA_10789[Golgi] -> KLMA 10789 mature[Golgi]  (Golgi)

3919. KLMA_10794 folding into mm
   KLMA_10794_peptide -> KLMA_10794_folding  (mitochondrial membrane)

3920. KLMA_10794 Misfolding
   KLMA_10794_folding -> KLMA_10794_misfolding  (mitochondrial membrane)

3921. KLMA_10794 Misfolding
   KLMA_10794_misfolding -> KLMA_10794_subunit  (mitochondrial membrane)

3922. KLMA_10797 folding into m
   KLMA 10797 peptide -> KLMA 10797 folding  (mitochondrion)

3923. KLMA_10797 Misfolding
   KLMA 10797 folding -> KLMA 10797 misfolding  (mitochondrion)

3924. KLMA_10797 Misfolding
   KLMA 10797 misfolding -> KLMA 10797 subunit  (mitochondrion)

3925. KLMA_10804 folding into m
   KLMA 10804 peptide -> KLMA 10804 folding  (mitochondrion)

3926. KLMA_10804 Misfolding
   KLMA 10804 folding -> KLMA 10804 misfolding  (mitochondrion)

3927. KLMA_10804 Misfolding
   KLMA 10804 misfolding -> KLMA 10804 subunit  (mitochondrion)

3928. KLMA_10807 folding into m
   KLMA 10807 peptide -> KLMA 10807 folding  (mitochondrion)

3929. KLMA_10807 Misfolding
   KLMA 10807 folding -> KLMA 10807 misfolding  (mitochondrion)

3930. KLMA_10807 Misfolding
   KLMA 10807 misfolding -> KLMA 10807 subunit  (mitochondrion)

3931. KLMA 10811 M9 ERAD2B
   KLMA_10811_M9_misf -> KLMA_10811_M9_misf_G1  (endoplasmic reticulum)

3932. KLMA 10811 M9 GPImisfoldII
   KLMA_10811_M9_misf_G3 -> KLMA_10811_M9_misf_G4  (endoplasmic reticulum)

3933. KLMA 10811 M9 sec Cue1p Ubc6p Ubc7p Hrd1p Hrd3p Der1p complex
   KLMA_10811_M9_misf_G4 -> KLMA_10811_M9_misf_G5  (endoplasmic reticulum)

3934. KLMA 10811 M9 ERADM2 sec Cue1p Ubc6p Ubc7p Doa10p complex
   KLMA_10811_M9_misf_G4 -> KLMA_10811_M9_misf_G5  (endoplasmic reticulum)

3935. KLMA_10811_degradation_misfolding_c
   KLMA 10811 misfolding -> KLMA 10811 subunit  (cytoplasm)

3936. r_KLMA_10811_subunit_degradation
   235 ATP + 235 H2O + KLMA 10811 subunit -> 235 H+ + 235 ADP + 235 phosphate + 3 L-glycine + 10 L-serine + 16 L-glutamate + 13 L-glutamine + 9 L-aspartate + 11 L-alanine + 8 L-asparagine + 12 L-arginine + 4 L-threonine + 3 L-cysteine + 2 L-tryptophan + 3 L-methionine + 22 L-leucine + 14 L-valine + 13 L-isoleucine + 17 L-lysine + 5 L-proline + 2 L-histidine + 4 L-phenylalanine + 11 L-tyrosine  (cytoplasm)

3937. KLMA 10811 M9 cycle accumulation
   KLMA_10811_M9_misf -> KLMA_10811_M9_misf2  (endoplasmic reticulum)

3938. KLMA 10811 M8 GLNG Golgi N linked glycosylation I sec Och1p complex
   3 GDP-alpha-D-mannose[Golgi] + KLMA 10811 M8[Golgi] -> 3 GDP[Golgi] + KLMA 10811 M8 GNG G1[Golgi]  (Golgi)

3939. KLMA 10811 M8 GLNG Golgi N linked glycosylation II sec MPOLI complex
   3 GDP-alpha-D-mannose[Golgi] + KLMA 10811 M8 GNG G1[Golgi] -> 3 GDP[Golgi] + KLMA 10811 M8 GNG G2[Golgi]  (Golgi)

3940. KLMA 10811 M8 GLNG Golgi N linked glycosylation III sec MPoLII complex
   23.4 GDP-alpha-D-mannose[Golgi] + KLMA 10811 M8 GNG G2[Golgi] -> 23.4 GDP[Golgi] + KLMA 10811 M8 GNG G3[Golgi]  (Golgi)

3941. KLMA 10811 M8 GLNG Golgi N linked glycosylation II sec Mnn1p Mnn2p Mnn5p complex
   3 GDP-alpha-D-mannose[Golgi] + KLMA 10811 M8 GNG G3[Golgi] -> 3 GDP[Golgi] + KLMA 10811 M8 GNG G4[Golgi]  (Golgi)

3942. KLMA_10811_M8_GNG_G4 Mature
   KLMA 10811 M8 GNG G4[Golgi] -> KLMA 10811 M8 GNG G4 mature[Golgi]  (Golgi)

3943. KLMA_10811_M8_GNG_G4_mature_GLER3_final demand
   KLMA_10811_mature -> KLMA_10811_folding  (endoplasmic reticulum)

3944. KLMA 10831 M9 ERAD2B
   KLMA_10831_M9_misf -> KLMA_10831_M9_misf_G1  (endoplasmic reticulum)

3945. KLMA 10831 M9 GPImisfoldII
   KLMA_10831_M9_misf_G3 -> KLMA_10831_M9_misf_G4  (endoplasmic reticulum)

3946. KLMA_10831_M9_Survaliancecplx formation of misfoled protein_Yos9p_Hrd3p_Hrd1p_Usa1p_Der1p
   KLMA_10831_M9_misf_G4 -> KLMA_10831_M9_misf_G5  (endoplasmic reticulum)

3947. KLMA_10831_degradation_misfolding_c
   KLMA 10831 misfolding -> KLMA 10831 subunit  (cytoplasm)

3948. r_KLMA_10831_subunit_degradation
   683 ATP + 683 H2O + KLMA 10831 subunit -> 683 H+ + 683 ADP + 683 phosphate + 23 L-glycine + 40 L-serine + 18 L-glutamate + 15 L-glutamine + 18 L-aspartate + 35 L-alanine + 29 L-asparagine + 17 L-arginine + 37 L-threonine + 7 L-cysteine + 12 L-tryptophan + 12 L-methionine + 55 L-leucine + 40 L-valine + 60 L-isoleucine + 31 L-lysine + 15 L-proline + 6 L-histidine + 32 L-phenylalanine + 25 L-tyrosine  (cytoplasm)

3949. KLMA 10831 M9 cycle accumulation
   KLMA_10831_M9_misf -> KLMA_10831_M9_misf2  (endoplasmic reticulum)

3950. KLMA 10831 M8 GLNG Golgi N linked glycosylation I sec Och1p complex
   5 GDP-alpha-D-mannose[Golgi] + KLMA 10831 M8[Golgi] -> 5 GDP[Golgi] + KLMA 10831 M8 GNG G1[Golgi]  (Golgi)

3951. KLMA 10831 M8 GLNG Golgi N linked glycosylation II sec MPOLI complex
   5 GDP-alpha-D-mannose[Golgi] + KLMA 10831 M8 GNG G1[Golgi] -> 5 GDP[Golgi] + KLMA 10831 M8 GNG G2[Golgi]  (Golgi)

3952. KLMA 10831 M8 GLNG Golgi N linked glycosylation III sec MPoLII complex
   39 GDP-alpha-D-mannose[Golgi] + KLMA 10831 M8 GNG G2[Golgi] -> 39 GDP[Golgi] + KLMA 10831 M8 GNG G3[Golgi]  (Golgi)

3953. KLMA 10831 M8 GLNG Golgi N linked glycosylation II sec Mnn1p Mnn2p Mnn5p complex
   5 GDP-alpha-D-mannose[Golgi] + KLMA 10831 M8 GNG G3[Golgi] -> 5 GDP[Golgi] + KLMA 10831 M8 GNG G4[Golgi]  (Golgi)

3954. KLMA_10831_M8_GNG_G4 Mature
   KLMA 10831 M8 GNG G4[Golgi] -> KLMA 10831 M8 GNG G4 mature[Golgi]  (Golgi)

3955. KLMA_10834_DSB_PDI_II_PDI1_ERV2_Ero1p_complex Formation of folding complex with Kar2ATP and disulfide bond formation
   PDI-ox + KLMA_10834_Kar2ATPcplx -> PDI + KLMA_10834_DSB  (endoplasmic reticulum)

3956. KLMA 10834 DSB M9 GPImisfoldII
   KLMA_10834_DSB_M9_misf_G3 -> KLMA_10834_DSB_M9_misf_G4  (endoplasmic reticulum)

3957. KLMA_10834_DSB_M9_Survaliancecplx formation of misfoled protein_Yos9p_Hrd3p_Hrd1p_Usa1p_Der1p
   KLMA_10834_DSB_M9_misf_G4 -> KLMA_10834_DSB_M9_misf_G5  (endoplasmic reticulum)

3958. KLMA_10834_degradation_misfolding_c
   KLMA 10834 misfolding -> KLMA 10834 subunit  (cytoplasm)

3959. r_KLMA_10834_subunit_degradation
   591 ATP + 591 H2O + KLMA 10834 subunit -> 591 H+ + 591 ADP + 591 phosphate + 25 L-glycine + 51 L-serine + 34 L-glutamate + 17 L-glutamine + 21 L-aspartate + 26 L-alanine + 40 L-asparagine + 9 L-arginine + 24 L-threonine + 8 L-cysteine + 5 L-tryptophan + 6 L-methionine + 45 L-leucine + 20 L-valine + 15 L-isoleucine + 27 L-lysine + 15 L-proline + 12 L-histidine + 26 L-phenylalanine + 30 L-tyrosine  (cytoplasm)

3960. KLMA 10834 DSB M8 GLNG Golgi N linked glycosylation I sec Och1p complex
   5 GDP-alpha-D-mannose[Golgi] + KLMA 10834 DSB M8[Golgi] -> 5 GDP[Golgi] + KLMA 10834 DSB M8 GNG G1[Golgi]  (Golgi)

3961. KLMA 10834 DSB M8 GLNG Golgi N linked glycosylation II sec MPOLI complex
   5 GDP-alpha-D-mannose[Golgi] + KLMA 10834 DSB M8 GNG G1[Golgi] -> 5 GDP[Golgi] + KLMA 10834 DSB M8 GNG G2[Golgi]  (Golgi)

3962. KLMA 10834 DSB M8 GLNG Golgi N linked glycosylation III sec MPoLII complex
   39 GDP-alpha-D-mannose[Golgi] + KLMA 10834 DSB M8 GNG G2[Golgi] -> 39 GDP[Golgi] + KLMA 10834 DSB M8 GNG G3[Golgi]  (Golgi)

3963. KLMA 10834 DSB M8 GLNG Golgi N linked glycosylation II sec Mnn1p Mnn2p Mnn5p complex
   5 GDP-alpha-D-mannose[Golgi] + KLMA 10834 DSB M8 GNG G3[Golgi] -> 5 GDP[Golgi] + KLMA 10834 DSB M8 GNG G4[Golgi]  (Golgi)

3964. KLMA_10834_DSB_M8_GNG_G4 Mature
   KLMA 10834 DSB M8 GNG G4[Golgi] -> KLMA 10834 DSB M8 GNG G4 mature[Golgi]  (Golgi)

3965. KLMA_10836_ERAD2B
   KLMA_10836_misf -> KLMA_10836_misf_G1  (endoplasmic reticulum)

3966. KLMA_10836_ER no real function3
   KLMA_10836_misf_G1 -> KLMA_10836_misf_G2  (endoplasmic reticulum)

3967. KLMA_10836_ER no real function4
   KLMA_10836_misf_G2 -> KLMA_10836_misf_G3  (endoplasmic reticulum)

3968. KLMA 10836 GPImisfoldII
   KLMA_10836_misf_G3 -> KLMA_10836_misf_G4  (endoplasmic reticulum)

3969. KLMA_10836_Survaliancecplx formation of misfoled protein_Yos9p_Hrd3p_Hrd1p_Usa1p_Der1p
   KLMA_10836_misf_G4 -> KLMA_10836_misf_G5  (endoplasmic reticulum)

3970. KLMA 10836 ERAD sec Dsk2p Rad23p Uba1p complex
   KLMA 10836 misf G6 -> KLMA 10836 misfolding  (cytoplasm)

3971. KLMA_10836_degradation_misfolding_c
   KLMA 10836 misfolding -> KLMA 10836 subunit  (cytoplasm)

3972. r_KLMA_10836_subunit_degradation
   674 ATP + 674 H2O + KLMA 10836 subunit -> 674 H+ + 674 ADP + 674 phosphate + 49 L-glycine + 45 L-serine + 19 L-glutamate + 7 L-glutamine + 13 L-aspartate + 50 L-alanine + 25 L-asparagine + 16 L-arginine + 30 L-threonine + 13 L-cysteine + 15 L-tryptophan + 19 L-methionine + 46 L-leucine + 38 L-valine + 34 L-isoleucine + 16 L-lysine + 16 L-proline + 8 L-histidine + 37 L-phenylalanine + 24 L-tyrosine  (cytoplasm)

3973. KLMA_10836_cycle_accumulation
   KLMA_10836_misf -> KLMA_10836_misf2  (endoplasmic reticulum)

3974. KLMA_10836 Mature
   KLMA_10836[Golgi] -> KLMA 10836 mature[Golgi]  (Golgi)

3975. KLMA_20004_ERAD2B
   KLMA_20004_misf -> KLMA_20004_misf_G1  (endoplasmic reticulum)

3976. KLMA_20004_ER no real function3
   KLMA_20004_misf_G1 -> KLMA_20004_misf_G2  (endoplasmic reticulum)

3977. KLMA_20004_ER no real function4
   KLMA_20004_misf_G2 -> KLMA_20004_misf_G3  (endoplasmic reticulum)

3978. KLMA 20004 GPImisfoldII
   KLMA_20004_misf_G3 -> KLMA_20004_misf_G4  (endoplasmic reticulum)

3979. KLMA_20004_Survaliancecplx formation of misfoled protein_Yos9p_Hrd3p_Hrd1p_Usa1p_Der1p
   KLMA_20004_misf_G4 -> KLMA_20004_misf_G5  (endoplasmic reticulum)

3980. KLMA 20004 ERAD sec Dsk2p Rad23p Uba1p complex
   KLMA 20004 misf G6 -> KLMA 20004 misfolding  (cytoplasm)

3981. KLMA_20004_degradation_misfolding_c
   KLMA 20004 misfolding -> KLMA 20004 subunit  (cytoplasm)